Pathway: Glycine, serine and threonine metabolism - Burkholderia vietnamiensis LMG 10929
KEGG pathway bve00260
Organism: Burkholderia vietnamiensis LMG 10929 (Prokaryotes > Bacteria > Betaproteobacteria > Burkholderia)
Projected from a reference pathway through KEGG orthologs, so not all of it need apply to this organism.
Class: Metabolism > Amino acid metabolism

Serine is derived from 3-phospho-D-glycerate, an intermediate of glycolysis, and glycine is derived from serine. Threonine is an essential amino acid, which animals cannot synthesize. In bacteria and plants, threonine is derived from aspartate.

## Betaine degradation, bacteria, betaine => pyruvate (module M00975, complete in this genome)
1) Betaine => N,N-Dimethylglycine. Betaine + NADH + H+ + Oxygen <=> N,N-Dimethylglycine + NAD+ + Formaldehyde + H2O (R13016, EC 1.14.13.251). Catalysed by glycine betaine monooxygenase A: AK36_3345; glycine betaine monooxygenase B: AK36_3346.
2) N,N-Dimethylglycine => Sarcosine. N,N-Dimethylglycine + 2 Oxidized ferredoxin + H2O <=> Sarcosine + Formaldehyde + 2 Reduced ferredoxin + 2 H+ (R13028, EC 1.5.7.3). Catalysed by N,N-dimethylglycine/sarcosine dehydrogenase: AK36_3341; N,N-dimethylglycine/sarcosine dehydrogenase ferredoxin subunit: AK36_3342; N,N-dimethylglycine/sarcosine catabolism electron transfer flavoprotein subunit alpha: AK36_3343; N,N-dimethylglycine/sarcosine catabolism electron transfer flavoprotein subunit beta: AK36_3344.
3) Sarcosine => Glycine. Sarcosine + H2O + Oxygen <=> Glycine + Formaldehyde + Hydrogen peroxide (R00610, EC 1.5.3.1). Catalysed by sarcosine oxidase, subunit alpha: AK36_3303; sarcosine oxidase, subunit beta: AK36_3301; sarcosine oxidase, subunit delta: soxD (AK36_3302); sarcosine oxidase, subunit gamma: AK36_3304. Alternatively: Sarcosine + Tetrahydrofolate + Oxygen <=> Glycine + 5,10-Methylenetetrahydrofolate + Hydrogen peroxide (R12967, EC 1.5.3.24). Catalysed by sarcosine oxidase, subunit alpha: AK36_3303; sarcosine oxidase, subunit beta: AK36_3301; sarcosine oxidase, subunit delta: soxD; sarcosine oxidase, subunit gamma: AK36_3304. Alternatively: Sarcosine + 2 Oxidized ferredoxin + H2O <=> Glycine + Formaldehyde + 2 Reduced ferredoxin + 2 H+ (R13029, EC 1.5.7.3). Catalysed by N,N-dimethylglycine/sarcosine dehydrogenase: AK36_3341; N,N-dimethylglycine/sarcosine dehydrogenase ferredoxin subunit: AK36_3342; N,N-dimethylglycine/sarcosine catabolism electron transfer flavoprotein subunit alpha: AK36_3343; N,N-dimethylglycine/sarcosine catabolism electron transfer flavoprotein subunit beta: AK36_3344.
4) Glycine <=> L-Serine. 5,10-Methylenetetrahydrofolate + Glycine + H2O <=> Tetrahydrofolate + L-Serine (R00945, EC 2.1.2.1). Catalysed by glycine hydroxymethyltransferase: AK36_66, AK36_4764, glyA2 (AK36_3338).
5) L-Serine => Pyruvate. L-Serine <=> Pyruvate + Ammonia (R00220, EC 4.3.1.17, 4.3.1.19). Catalysed by L-serine dehydratase: AK36_3300, AK36_621; threonine dehydratase: ilvA (AK36_1160), ilvA (AK36_3740), psdht (AK36_1932); L-serine/L-threonine ammonia-lyase: AK36_2689.

## Threonine biosynthesis, aspartate => homoserine => threonine (module M00018, complete in this genome)
1) L-Aspartate => 4-Phospho-L-aspartate. ATP + L-Aspartate <=> ADP + 4-Phospho-L-aspartate (R00480, EC 2.7.2.4). Catalysed by aspartate kinase: AK36_1813.
2) 4-Phospho-L-aspartate => L-Aspartate 4-semialdehyde. L-Aspartate 4-semialdehyde + Orthophosphate + NADP+ <=> 4-Phospho-L-aspartate + NADPH + H+ (R02291, EC 1.2.1.11). Catalysed by aspartate-semialdehyde dehydrogenase: asd (AK36_4379).
3) L-Aspartate 4-semialdehyde <=> L-Homoserine. L-Homoserine + NAD+ <=> L-Aspartate 4-semialdehyde + NADH + H+ (R01773, EC 1.1.1.3). Catalysed by homoserine dehydrogenase: AK36_2063. Alternatively: L-Homoserine + NADP+ <=> L-Aspartate 4-semialdehyde + NADPH + H+ (R01775, EC 1.1.1.3). Catalysed by homoserine dehydrogenase: AK36_2063.
4) L-Homoserine => O-Phospho-L-homoserine. ATP + L-Homoserine <=> ADP + O-Phospho-L-homoserine (R01771, EC 2.7.1.39). Catalysed by homoserine kinase type II: thrB (AK36_4455).
5) O-Phospho-L-homoserine => L-Threonine. O-Phospho-L-homoserine + H2O <=> L-Threonine + Orthophosphate (R01466, EC 4.2.3.1). Catalysed by threonine synthase: thrC (AK36_2064).

## Serine biosynthesis, glycerate-3P => serine (module M00020, complete in this genome)
1) 3-Phospho-D-glycerate <=> 3-Phosphonooxypyruvate. 3-Phospho-D-glycerate + NAD+ <=> 3-Phosphonooxypyruvate + NADH + H+ (R01513, EC 1.1.1.95). Catalysed by D-3-phosphoglycerate dehydrogenase / 2-oxoglutarate reductase: AK36_784.
2) 3-Phosphonooxypyruvate <=> O-Phospho-L-serine. O-Phospho-L-serine + 2-Oxoglutarate <=> 3-Phosphonooxypyruvate + L-Glutamate (R04173, EC 2.6.1.52). Catalysed by phosphoserine aminotransferase: serC (AK36_2895).
3) O-Phospho-L-serine => L-Serine. O-Phospho-L-serine + H2O <=> L-Serine + Orthophosphate (R00582, EC 3.1.3.3). Catalysed by phosphoserine phosphatase: serB (AK36_2135).

## Betaine biosynthesis, choline => betaine (module M00555, complete in this genome)
1) Choline => Betaine aldehyde. Choline + Acceptor <=> Betaine aldehyde + Reduced acceptor (R01025, EC 1.1.99.1). Catalysed by choline dehydrogenase: betA (AK36_3330).
2) Betaine aldehyde => Betaine. Betaine aldehyde + NAD+ + H2O <=> Betaine + NADH + 2 H+ (R02565, EC 1.2.1.8). Catalysed by betaine-aldehyde dehydrogenase: betB (AK36_3331). Alternatively: Betaine aldehyde + NADP+ + H2O <=> Betaine + NADPH + 2 H+ (R02566, EC 1.2.1.8). Catalysed by betaine-aldehyde dehydrogenase: betB.

## Glycine cleavage system (module M00621, complete in this genome)
1) Glycine + Lipoylprotein <=> [Protein]-S8-aminomethyldihydrolipoyllysine + CO2 (R03425, EC 1.4.4.2). Catalysed by glycine cleavage system P protein (glycine dehydrogenase): gcvP (AK36_619).
2) [Protein]-S8-aminomethyldihydrolipoyllysine + Tetrahydrofolate <=> Dihydrolipoylprotein + 5,10-Methylenetetrahydrofolate + Ammonia (R04125, EC 2.1.2.10). Catalysed by glycine cleavage system T protein (aminomethyltransferase): gcvT (AK36_617).
3) Dihydrolipoylprotein => Lipoylprotein. Dihydrolipoylprotein + NAD+ <=> Lipoylprotein + NADH + H+ (R03815, EC 1.8.1.4). Catalysed by dihydrolipoyl dehydrogenase: lpdA (AK36_2376), lpdA (AK36_1753).
4) From the substrate of step 2: Glycine + Tetrahydrofolate => Ammonia + 5,10-Methylenetetrahydrofolate. Glycine + Tetrahydrofolate + NAD+ <=> 5,10-Methylenetetrahydrofolate + Ammonia + CO2 + NADH + H+ (R01221, EC 1.4.1.27). Catalysed by glycine cleavage system P protein (glycine dehydrogenase): gcvP; dihydrolipoyl dehydrogenase: lpdA; glycine cleavage system T protein (aminomethyltransferase): gcvT; glycine cleavage system H protein: gcvH (AK36_618).

## Further reactions
L-Aspartate 4-semialdehyde => L-2,4-Diaminobutanoate. L-Glutamate + L-Aspartate 4-semialdehyde <=> 2-Oxoglutarate + L-2,4-Diaminobutanoate (R06977, EC 2.6.1.76). Catalysed by diaminobutyrate-2-oxoglutarate transaminase: AK36_5672.
L-Threonine <=> Glycine. L-Threonine <=> Glycine + Acetaldehyde (R00751, EC 4.1.2.48). Catalysed by threonine aldolase: AK36_3114.
Glycine <=> L-2-Amino-3-oxobutanoic acid. Acetyl-CoA + Glycine <=> CoA + L-2-Amino-3-oxobutanoic acid (R00371, EC 2.3.1.29). Catalysed by glycine C-acetyltransferase: kbl (AK36_4921).
Glycine <=> L-Allothreonine. L-Allothreonine <=> Glycine + Acetaldehyde (R06171, EC 4.1.2.48). Catalysed by threonine aldolase: AK36_3114.
L-Allothreonine => L-2-Amino-3-oxobutanoic acid. L-Allothreonine + NADP+ <=> L-2-Amino-3-oxobutanoic acid + NADPH + H+ (R10851, EC 1.1.1.381). Catalysed by 3-hydroxy acid dehydrogenase / malonic semialdehyde reductase: AK36_67.
L-Threonine => 2-Oxobutanoate. L-Threonine <=> 2-Oxobutanoate + Ammonia (R00996, EC 4.3.1.19). Catalysed by threonine dehydratase: ilvA, psdht; L-serine/L-threonine ammonia-lyase: AK36_2689.
L-Threonine => L-2-Amino-3-oxobutanoic acid. L-Threonine + NAD+ <=> L-2-Amino-3-oxobutanoic acid + NADH + H+ (R01465, EC 1.1.1.103). Catalysed by threonine 3-dehydrogenase: tdh (AK36_4922).
L-Serine <=> D-Serine (R00589, EC 5.1.1.10). Catalysed by amino-acid racemase: AK36_1745.
D-Serine <=> Pyruvate. D-Serine <=> Pyruvate + Ammonia (R00221, EC 4.3.1.18). Catalysed by D-serine dehydratase: AK36_1155, dsdA (AK36_3435).
L-Serine => Phosphatidylserine. CDP-diacylglycerol + L-Serine <=> CMP + Phosphatidylserine (R01800, EC 2.7.8.8). Catalysed by CDP-diacylglycerol---serine O-phosphatidyltransferase: pssA (AK36_1621).
L-Serine => L-Tryptophan. L-Serine + Indoleglycerol phosphate <=> L-Tryptophan + D-Glyceraldehyde 3-phosphate + H2O (R02722, EC 4.2.1.20). Catalysed by tryptophan synthase alpha chain: trpA (AK36_4373); tryptophan synthase beta chain: trpB (AK36_4375).
D-Glycerate <=> Hydroxypyruvate. D-Glycerate + NAD+ <=> Hydroxypyruvate + NADH + H+ (R01388, EC 1.1.1.81). Catalysed by glyoxylate/hydroxypyruvate/2-ketogluconate reductase: ghrB (AK36_2196), AK36_2832; glyoxylate/hydroxypyruvate reductase: AK36_953, AK36_5864.
D-Glycerate <=> Hydroxypyruvate. D-Glycerate + NADP+ <=> Hydroxypyruvate + NADPH + H+ (R01392, EC 1.1.1.79, 1.1.1.81). Catalysed by glyoxylate/hydroxypyruvate/2-ketogluconate reductase: ghrB, AK36_2832; glyoxylate/hydroxypyruvate reductase: AK36_953, AK36_5864.
D-Glycerate => 2-Phospho-D-glycerate. D-Glycerate + ATP <=> 2-Phospho-D-glycerate + ADP (R08572, EC 2.7.1.165). Catalysed by glycerate 2-kinase: AK36_1956.
2-Phospho-D-glycerate <=> 3-Phospho-D-glycerate (R01518, EC 5.4.2.11). Catalysed by 2,3-bisphosphoglycerate-dependent phosphoglycerate mutase: gpmA (AK36_1044); 2,3-bisphosphoglycerate-dependent phosphoglycerate mutase: AK36_155.

## Compounds on the reference map, across all species
CO2; Ammonia; Pyruvate; Glycine; Glyoxylate; L-Aspartate; L-Serine; L-Tryptophan; L-Cysteine; Tetrahydrofolate; 2-Oxobutanoate; Choline; 5,10-Methylenetetrahydrofolate; Hydroxypyruvate; L-Threonine; 3-Phospho-D-glycerate; Sarcosine; D-Glycerate; L-Homoserine; Creatine; 5-Aminolevulinate; L-Aspartate 4-semialdehyde; Methylglyoxal; Betaine aldehyde; Guanidinoacetate; 2-Phospho-D-glycerate; Betaine; D-Serine; 1,3-Diaminopropane; O-Phospho-L-serine; N,N-Dimethylglycine; O-Phospho-L-homoserine; [Protein]-S8-aminomethyldihydrolipoyllysine; Aminoacetone; Lipoylprotein; L-Cystathionine; Phosphatidylserine; Dihydrolipoylprotein; 4-Phospho-L-aspartate; (R)-1-Aminopropan-2-ol; 3-Phosphonooxypyruvate; L-2,4-Diaminobutanoate; L-2-Amino-3-oxobutanoic acid; L-Allothreonine; Ectoine; N(gamma)-Acetyldiaminobutyrate; 5-Hydroxyectoine; N(alpha)-Acetyl-L-2,4-diaminobutyrate

## Modules complete in this genome
Serine biosynthesis, glycerate-3P => serine (M00020)
Threonine biosynthesis, aspartate => homoserine => threonine (M00018)
Betaine biosynthesis, choline => betaine (M00555)
Glycine cleavage system (M00621)
Betaine degradation, bacteria, betaine => pyruvate (M00975)

## Related pathways
Glycolysis / Gluconeogenesis; Citrate cycle (TCA cycle); Purine metabolism; Alanine, aspartate and glutamate metabolism; Cysteine and methionine metabolism; Valine, leucine and isoleucine biosynthesis; Lysine biosynthesis; Arginine and proline metabolism; Cyanoamino acid metabolism; D-Amino acid metabolism; Glycerophospholipid metabolism; Sphingolipid metabolism; Pyruvate metabolism; Glyoxylate and dicarboxylate metabolism; Propanoate metabolism; Methane metabolism; Porphyrin metabolism; Sulfur metabolism
